Path2Models BMID000000142657: Lysine biosynthesis
Organism: Ehrlichia ruminantium (strain Welgevonden)
11 reactions and 10 genes.
The model assigns no subsystems; reactions are grouped by the KEGG pathway of their KEGG reaction, so a group may be only a fragment of its pathway. Arrows are two-way because the pipeline did not curate directions.

1. ATP:L-aspartate 4-phosphotransferase, EC 2.7.2.4
   ATP + L-aspartate(1-) <=> 4-phosphonato-L-aspartic acid(2-) + ADP  (intracellular)
   Genes: ERWE_CDS_08160

2. L-Aspartate-4-semialdehyde:NADP+ oxidoreductase (phosphorylating), EC 1.2.1.11
   H(+) + 4-phosphonato-L-aspartic acid(2-) + NADPH <=> L-aspartate 4-semialdehyde + NADP(+) + phosphate  (intracellular)
   Genes: ERWE_CDS_09510

3. L-aspartate-4-semialdehyde hydro-lyase [adding pyruvate and cyclizing; (2S,4S)-4-hydroxy-2,3,4,5-tetrahydrodipicolinate-forming], EC 4.3.3.-, 4.3.3.7
   pyruvate + L-aspartate 4-semialdehyde <=> H(+) + H2O + (4S)-4-hydroxy-2,3,4,5-tetrahydro-(2S)-dipicolinate  (intracellular)
   Genes: ERWE_CDS_02710

4. 2,3,4,5-Tetrahydrodipicolinate:NADP+ oxidoreductase, EC 1.3.1.26
   H(+) + NADPH + (S)-2,3-dihydrodipicolinate <=> (S)-2,3,4,5-tetrahydrodipicolinate(2-) + NADP(+)  (intracellular)
   Genes: ERWE_CDS_06060

5. 2,3,4,5-Tetrahydrodipicolinate:NAD+ oxidoreductase, EC 1.3.1.26
   H(+) + NADH(2-) + (S)-2,3-dihydrodipicolinate <=> (S)-2,3,4,5-tetrahydrodipicolinate(2-) + NAD(+)  (intracellular)
   Genes: ERWE_CDS_06060

6. Succinyl-CoA:2,3,4,5-tetrahydropyridine-2,6-dicarboxylate N-succinyltransferase, EC 2.3.1.117
   H2O + (S)-2,3,4,5-tetrahydrodipicolinate(2-) + succinyl-CoA(5-) <=> CoA + L-2-succinylamino-6-oxoheptanedioate(3-)  (intracellular)
   Genes: ERWE_CDS_00280

7. N-Succinyl-L-2,6-diaminoheptanedioate:2-oxoglutarate amino-transferase, EC 2.6.1.17
   L-2-succinylamino-6-oxoheptanedioate(3-) + L-glutamate <=> N-(3-carboxylatopropionyl)-LL-2,6-diaminopimelate(2-) + 2-oxoglutarate  (intracellular)
   Genes: ERWE_CDS_02130

8. N-Succinyl-LL-2,6-diaminoheptanedioate amidohydrolase, EC 3.5.1.18
   succinate(2-) + (2S,6S)-2,6-diaminopimelic acid dizwitterion <=> N-(3-carboxylatopropionyl)-LL-2,6-diaminopimelate(2-) + H2O  (intracellular)
   Genes: ERWE_CDS_00910

9. LL-2,6-Diaminoheptanedioate 2-epimerase, EC 5.1.1.7
   (2S,6S)-2,6-diaminopimelic acid dizwitterion <=> meso-2,6-diaminopimelic acid dizwitterion  (intracellular)
   Genes: ERWE_CDS_00210

10. meso-2,6-diaminoheptanedioate carboxy-lyase (L-lysine-forming), EC 4.1.1.20
   H(+) + meso-2,6-diaminopimelic acid dizwitterion <=> CO(2) + L-lysinium(1+)  (intracellular)
   Genes: ERWE_CDS_05600

11. 2-Hydroxybutane-1,2,4-tricarboxylate hydro-lyase, EC 4.2.1.114, 4.2.1.36, 4.2.1.79
   H2O + but-1-ene-1,2,4-tricarboxylate <=> (2R)-homocitrate  (intracellular)
   Genes: ERWE_CDS_08380

Genes: ERWE_CDS_08160, ERWE_CDS_09510, ERWE_CDS_02710, ERWE_CDS_06060, ERWE_CDS_00280, ERWE_CDS_02130, ERWE_CDS_00910, ERWE_CDS_00210, ERWE_CDS_05600, ERWE_CDS_08380